# Triacylglycerol Degradation TG(18:2(9Z,12Z)/18:1(11Z)/18:1(9Z)) (SMP0013082, PW013946)

Organism: Arabidopsis thaliana
Category: Metabolite Pathway / Metabolic

## Reactions and transport
1. Water + TG(18:2(9Z,12Z)/18:1(11Z)/18:1(9Z)) => Oleic acid + Hydrogen Ion + DG(18:2(9Z,12Z)/18:1(11Z)/0:0); catalyst: triacylglycerol lipase (SDP1); EC 3.1.1.3
2. Water + DG(18:2(9Z,12Z)/18:1(11Z)/0:0) => Linoleic acid + Hydrogen Ion + MG(0:0/18:1(11Z)/0:0); catalyst: diglyceride lipase (?); EC 3.1.1.34/3.1.1.79
3. MG(0:0/18:1(11Z)/0:0) => MG(18:1(11Z)/0:0/0:0); spontaneous
4. Water + MG(18:1(11Z)/0:0/0:0) => Glycerol + Hydrogen Ion + cis-Vaccenic acid; catalyst: acylhydrolase (DSEL); EC 3.1.1.23
5. Glycerol + Adenosine triphosphate <=> Adenosine diphosphate + Hydrogen Ion + Glycerol 3-phosphate; catalyst: glycerol kinase (NHO1); EC 2.7.1.30
6. Transport: Glycerol 3-phosphate [Cytosol] => Glycerol 3-phosphate [Mitochondrial Inner Membrane]; transporter: glycerol 3-phosphate transporter (?)
7. Glycerol 3-phosphate + an electron-transfer quinone => Glycerone phosphate + electron-transfer quinol; catalyst: glycerol-3-phosphate dehydrogenase (SDP6); EC 1.1.5.3

## Linked pathways
diacylglycerol and triacylglycerol biosynthesis via TG(18:2(9Z,12Z)/18:1(11Z)/18:1(9Z))

## Proteins
glycerol kinase (NHO1, Q9M8L4); acylhydrolase (DSEL, O49523); glycerol 3-phosphate transporter (?, Z0Z000); glycerol-3-phosphate dehydrogenase (SDP6, Q9SS48); diglyceride lipase (?, Z0Z000); triacylglycerol lipase (SDP1, Q9LZA6)

## Metabolites
Adenosine diphosphate; Adenosine triphosphate; DG(18:2(9Z,12Z)/18:1(11Z)/0:0); Glycerol; Glycerol 3-phosphate; Glycerone phosphate; Hydrogen Ion; Linoleic acid; MG(0:0/18:1(11Z)/0:0); MG(18:1(11Z)/0:0/0:0); Oleic acid; TG(18:2(9Z,12Z)/18:1(11Z)/18:1(9Z)); Water; an electron-transfer quinone; cis-Vaccenic acid; electron-transfer quinol

## Description
In higher plants, the primary seed storage reserve is triacylglycerol rather than carbohydrates. Thus, triacylglycerol degradation is an important pathway from which plants obtain energy for growth. First, triacylglycerol lipase, an enzyme localized to the oil body (storage vacuole) membrane, catalyzes the conversion of a triglyceride into a 1,2-diglyceride. Second, the predicted enzyme diglyceride lipase (coloured orange in the image) is theorized to catalyze the conversion of a 1,2-diglyceride iinto a 2-acylglycerol. Third, a 2-acylglycerol is spontaneously converted into a 1-monoglyceride. Fourth, acylhydrolase catalyzes the conversion of a 1-monoglyceride into glycerol. Fifth, glycerol kinase catalyzes the conversion of glycerol into glycerol 3-phosphate. Sixth, glycerol-3-phosphate dehydrogenase (coloured dark green in the image), localized to the mitochondrial inner membrane, catalyzes the conversion of glycerol 3-phosphate into glycerone phosphate.

## References
PMID 22303259, PMID 21477884, PMID 14756771, PMID 12586344, PMID 11130712, PMID 27862469, PMID 11130713